# Cardiolipin Biosynthesis CL(10:0/i-14:0/a-15:0/25:0) (PW182888)

Organism: Homo sapiens
Category: Metabolic

## Description
Cardiolipin (CL) is an important component of the inner mitochondrial membrane where it constitutes about 20% of the total lipid composition. It is essential for the optimal function of numerous enzymes that are involved in mitochondrial energy metabolism (Wikipedia). Cardiolipin biosynthesis occurs mainly in the mitochondria, but there also exists an alternative synthesis route for CDP-diacylglycerol that takes place in the endoplasmic reticulum. This second route may supplement this pathway. All membrane-localized enzymes are coloured dark green in the image. First, dihydroxyacetone phosphate (or glycerone phosphate) from glycolysis is used by the cytosolic enzyme glycerol-3-phosphate dehydrogenase [NAD(+)] to synthesize sn-glycerol 3-phosphate. Second, the mitochondrial outer membrane enzyme glycerol-3-phosphate acyltransferase esterifies an acyl-group to the sn-1 position of sn-glycerol 3-phosphate to form 1-acyl-sn-glycerol 3-phosphate (lysophosphatidic acid or LPA). Third, the enzyme 1-acyl-sn-glycerol-3-phosphate acyltransferase converts LPA into phosphatidic acid (PA or 1,2-diacyl-sn-glycerol 3-phosphate) by esterifying an acyl-group to the sn-2 position of the glycerol backbone. PA is then transferred to the inner mitochondrial membrane to continue cardiolipin synthesis. Fourth, magnesium-dependent phosphatidate cytidylyltransferase catalyzes the conversion of PA into CDP-diacylglycerol. Fifth, CDP-diacylglycerol--glycerol-3-phosphate 3-phosphatidyltransferase synthesizes phosphatidylglycerophosphate (PGP). Sixth, phosphatidylglycerophosphatase and protein-tyrosine phosphatase dephosphorylates PGP to form phosphatidylglycerol (PG). Last, cardiolipin synthase catalyzes the synthesis of cardiolipin by transferring a phosphatidyl group from a second CDP-diacylglycerol to PG. It requires a divalent metal cation cofactor.

## Reactions among these elements
1. Dihydroxyacetone phosphate + NADH => Glycerol 3-phosphate + NAD; catalyst: Glycerol-3-phosphate dehydrogenase [NAD(+)], cytoplasmic (GPD1)
2. Decanoyl-CoA + Glycerol 3-phosphate => Coenzyme A + LysoPA(10:0/0:0); catalyst: Glycerol-3-phosphate acyltransferase (GPAM), glycerol-3-phosphate acyltransferase
3. LysoPA(10:0/0:0) + Isotetradecanoyl-CoA => Coenzyme A + PA(10:0/i-14:0); catalyst: 1-Acyl-sn-glycerol-3-phosphate acyltransferase epsilon

## Proteins
Glycerol-3-phosphate dehydrogenase [NAD(+)], cytoplasmic (GPD1, P21695); 1-Acyl-sn-glycerol-3-phosphate acyltransferase epsilon (AGPAT5, Q9NUQ2); Phosphatidate cytidylyltransferase 2 (CDS2, O95674); CDP-diacylglycerol--glycerol-3-phosphate 3-phosphatidyltransferase, mitochondrial (PGS1, Q32NB8); Phosphatidylglycerophosphatase and protein-tyrosine phosphatase 1 (PTPMT1, Q8WUK0); Cardiolipin synthase (CRLS1, Q9UJA2); Glycerol-3-phosphate acyltransferase

## Genes in the diagram
GPAM

## Metabolites
Coenzyme A; Cytidine monophosphate; Cytidine triphosphate; Decanoyl-CoA; Dihydroxyacetone phosphate; Glycerol 3-phosphate; Hydrogen Ion; Isotetradecanoyl-CoA; LysoPA(10:0/0:0); NAD; NADH; PA(10:0/i-14:0); PG(16:0/16:0); Phosphate; Pyrophosphate; Water

## References
PMID 16678169, PMID 21173190, PMID 22409430, PMID 16460752